S. cerevisiae genome-scale model (bheavner/yeast_models): Alanine and aspartate metabolism
Organism: Saccharomyces cerevisiae
10 reactions.

reaction | equation | compartment | EC | gene rule | PMID
6: Aspartate aminotransferase, mitochondrial | glutamate + oxaloacetate <=> 2-oxoglutarate + L-aspartate | mitochondrion | 2.6.1.1 | - | -
1410: Probable alanine aminotransferase, mitochondrial | glutamate + pyruvate <=> 2-oxoglutarate + L-alanine | mitochondrion | 2.6.1.2 | - | -
160: Carnitine O-acetyltransferase, mitochondrial | acetyl-CoA + carnitinium => coenzyme A + O-acetylcarnitine | cytoplasm | 2.3.1.7 | - | -
749: Homocysteine S-methyltransferase 1 | homocysteine + S-adenosyl-L-methionine => L-methionine + S-adenosyl-L-homocysteine | cytoplasm | 2.1.1.10 | - | -
968: Homocysteine S-methyltransferase 2 | homocysteine + S-adenosyl-L-methionine => L-methionine + S-adenosyl-L-homocysteine | cytoplasm | 2.1.1.10 | - | -
1359: Putative mitochondrial carnitine O-acetyltransferase | coenzyme A + O-acetylcarnitine => acetyl-CoA + carnitinium | mitochondrion | 2.3.1.7 | - | -
8: Aspartate aminotransferase, cytoplasmic | L-glutamate + oxaloacetate <=> 2-oxoglutarate + L-aspartate | cytoplasm | 2.6.1.1 | - | -
107: Asparagine synthetase [glutamine-hydrolyzing] 1 | ATP + L-aspartate + L-glutamine => AMP + L-asparagine + L-glutamate + diphosphate | cytoplasm | 6.3.5.4 | - | -
1375: Probable alanine aminotransferase | L-glutamate + pyruvate <=> 2-oxoglutarate + L-alanine | cytoplasm | 2.6.1.2 | - | -
108: Asparagine synthetase [glutamine-hydrolyzing] 2 | ATP + L-aspartate + L-glutamine => AMP + L-asparagine + L-glutamate + diphosphate | cytoplasm | 6.3.5.4 | - | -